# Benzoate degradation - Legionella pneumophila subsp. pneumophila ATCC 43290 (serogroup 12)
KEGG pathway lpe00362
Organism: Legionella pneumophila subsp. pneumophila ATCC 43290 (serogroup 12) (Prokaryotes > Bacteria > other Gammaproteobacteria > Legionella)
The steps and any description are KEGG's general ones. This genome's genes are matched to them by orthology.
Class: Metabolism > Xenobiotics biodegradation and metabolism

Reactions
4-Hydroxy-2-oxopentanoate => Acetaldehyde + Pyruvate. Acetaldehyde + Pyruvate <=> 4-Hydroxy-2-oxopentanoate (R00750, EC 4.1.3.39). Catalysed by 4-hydroxy 2-oxovalerate aldolase: lp12_2674.
3-Oxoadipyl-CoA => Succinyl-CoA + Acetyl-CoA. Succinyl-CoA + Acetyl-CoA <=> CoA + 3-Oxoadipyl-CoA (R00829, EC 2.3.1.16). Catalysed by acetyl-CoA acyltransferase: lp12_1291.
3-Hydroxypimeloyl-CoA => 3-Oxopimeloyl-CoA. 3-Hydroxypimeloyl-CoA + NAD+ <=> 3-Oxopimeloyl-CoA + NADH + H+ (R05305, EC 1.1.1.35). Catalysed by 3-hydroxyacyl-CoA dehydrogenase / enoyl-CoA hydratase / 3-hydroxybutyryl-CoA epimerase: lp12_1534; 3-hydroxyacyl-CoA dehydrogenase: lp12_1290.
3-Oxopimeloyl-CoA => Glutaryl-CoA. 3-Oxopimeloyl-CoA + CoA <=> Glutaryl-CoA + Acetyl-CoA (R05586, EC 2.3.1.16). Catalysed by acetyl-CoA acyltransferase: lp12_1291.
Glutaryl-CoA => Crotonoyl-CoA. Glutaryl-CoA + Electron-transferring flavoprotein <=> Crotonoyl-CoA + Reduced electron-transferring flavoprotein + CO2 (R02488, EC 1.3.8.6). Catalysed by glutaryl-CoA dehydrogenase: lp12_2573.
Crotonoyl-CoA => (S)-3-Hydroxybutanoyl-CoA. (S)-3-Hydroxybutanoyl-CoA <=> Crotonoyl-CoA + H2O (R03026, EC 4.2.1.17). Catalysed by 3-hydroxyacyl-CoA dehydrogenase / enoyl-CoA hydratase / 3-hydroxybutyryl-CoA epimerase: lp12_1534.
(S)-3-Hydroxybutanoyl-CoA => Acetoacetyl-CoA. (S)-3-Hydroxybutanoyl-CoA + NADP+ <=> Acetoacetyl-CoA + NADPH + H+ (R01976, EC 1.1.1.157). Catalysed by 3-hydroxybutyryl-CoA dehydrogenase: lp12_1881.
Acetoacetyl-CoA => Acetyl-CoA. 2 Acetyl-CoA <=> CoA + Acetoacetyl-CoA (R00238, EC 2.3.1.16, 2.3.1.9). Catalysed by acetyl-CoA C-acetyltransferase: lp12_1535, lp12_1764; acetyl-CoA acyltransferase: lp12_1291.

Compounds on the reference map, across all species
Pyruvate; Acetyl-CoA; Oxaloacetate; Acetaldehyde; Catechol; Succinyl-CoA; Phenol; 4-Hydroxybenzoate; Benzoate; 2,3-Dihydroxybenzoate; 3,4-Dihydroxybenzoate; Acetoacetyl-CoA; Benzoyl-CoA; Glutaryl-CoA; Hydroquinone; 3-Hydroxybenzoate; 2-Hydroxy-2,4-pentadienoate; 2,5-Dihydroxybenzoate; 2-Hydroxymuconate semialdehyde; 3-Oxoadipate; Crotonoyl-CoA; Pimeloyl-CoA; (S)-3-Hydroxybutanoyl-CoA; 3-Carboxy-cis,cis-muconate; 2-Carboxy-2,5-dihydro-5-oxofuran-2-acetate; Benzene; Resorcinol; 2-Maleylacetate; 3-Oxoadipyl-CoA; Glutaconyl-1-CoA; cis,cis-Muconate; 2-Hydroxymuconate; 4-Methoxybenzoate; Benzene-1,2,4-triol; 4-Hydroxybenzoyl-CoA; gamma-Oxalocrotonate; 2-Oxo-2,3-dihydrofuran-5-acetate; 4-Hydroxy-2-oxopentanoate; 2-Pyrone-4,6-dicarboxylate; 3-Hydroxy-cis,cis-muconate; cis-1,2-Dihydrobenzene-1,2-diol; 4-Carboxy-4-hydroxy-2-oxoadipate; (1E,3E)-4-Hydroxybuta-1,3-diene-1,2,4-tricarboxylate; (1E)-4-Oxobut-1-ene-1,2,4-tricarboxylate; 3-Carboxy-2-hydroxymuconate semialdehyde; 4-Carboxy-2-hydroxymuconate semialdehyde; 3-Carboxy-2,5-dihydro-5-oxofuran-2-acetate; 2-Hydroxy-2-hydropyrone-4,6-dicarboxylate; Parapyruvate; 4-Methylene-2-oxoglutarate; (1R,6S)-1,6-Dihydroxycyclohexa-2,4-diene-1-carboxylate; Cyclohexa-1,5-diene-1-carbonyl-CoA; 2-Aminobenzenesulfonate; 3-Sulfocatechol; 3-Hydroxypimeloyl-CoA; 3-Oxopimeloyl-CoA; 6-Carboxyhex-2-enoyl-CoA; 6-Hydroxycyclohex-1-ene-1-carbonyl-CoA; Cyclohexa-2,5-diene-1-carbonyl-CoA; Cyclohexa-1,4-diene-1-carbonyl-CoA; Cyclohex-1-ene-1-carbonyl-CoA; 2-Hydroxycyclohexane-1-carbonyl-CoA; 2-Oxocyclohexane-1-carbonyl-CoA; 6-Oxocyclohex-1-ene-1-carbonyl-CoA; Cyclohexane-1-carboxylate; Cyclohexane-1-carbonyl-CoA; 5-Carboxy-2-pentenoyl-CoA; (S)-5-Oxo-2,5-dihydrofuran-2-acetate; 3,4-Didehydroadipyl-CoA; 3,4-Didehydroadipyl-CoA semialdehyde; 2,3-Epoxy-2,3-dihydrobenzoyl-CoA; 2,6-Dihydroxybenzoate
